AGORA2 Escherichia coli KTE77: Cell wall biosynthesis
Organism: Escherichia coli KTE77
40 reactions and 41 genes.

reaction | equation | compartment | EC | gene rule | PMID
R07384 | CMP + 2 H+ + Plasmenylethanolamine <-> 1-Alkenyl-2-acylglycerol + CDP-ethanolamine(1-) | cytosol | - | A1UQ_RS19600 or WP_001564434.1 | -
Ethanolamine ammonia-lyase | Ethanolamine -> Acetaldehyde + Ammonium | cytosol | 4.3.1.7 | (A1UQ_RS07665 or WP_000769961.1) or (A1UQ_RS07670 or WP_000372316.1) or (A1UQ_RS14260 or WP_000423742.1) | -
Ethanolamine phosphorylase | Ethanolamine + phosphate -> (2-Aminoethyl)phosphonate + Hydrogen peroxide | cytosol | 4.99.1.- | A1UQ_RS03100 | -
glucosamine-1-phosphate N-acetyltransferase | Acetyl-CoA + D-Glucosamine 1-phosphate -> N-Acetyl-D-glucosamine 1-phosphate + CoA + H+ | cytosol | 2.3.1.157 | 1182684.3.4336_5_4.peg | -
glutamine synthetase (uaaAgld) | ATP + Ammonium + Undecaprenyl-diphospho-N-acetylmuramoyl-(N-acetylglucosamine)-L-alanyl-D-glutamyl-L-lysyl-D-alanyl-D-alanine -> ADP + H+ + phosphate + Undecaprenyl-diphospho-N-acetylmuramoyl-(N-acetylglucosamine)-L-alanyl-D-glutaminyl-L-lysyl-D-alanyl-D-alanine | cytosol | 6.3.1.2 | A1UQ_RS00680 | -
3-hydroxybutyryl-CoA dehydrogenase | 3-hydroxyadipyl-CoA + NAD+ -> 2 H+ + NADH + 3-Oxoadipyl-CoA | cytosol | 1.1.1.157 | - | -
Hexadecanoyl(palmitoyl)-glycerol-3-phosphate O-acyltransferase | Glycerol 3-phosphate + fa6coa,Iso-C16:0 CoA Isohexadecanoyl-CoA <-> 1-hexadecanoyl-sn-glycerol 3-phosphate + CoA | cytosol | - | (WP_001272796.1 or A1UQ_RS21720) or (A1UQ_RS14465 and A1UQ_RS04590) | -
phosphoglucosamine mutase | D-Glucosamine 1-phosphate <-> D-Glucosamine 6-phosphate | cytosol | 5.4.2.10 | 1182684.3.3770_3.peg | -
Stearoyl-glycerol-3-phosphate O-acyltransferase | Glycerol 3-phosphate + Stearoyl-CoA (n-C18:0CoA) -> 1-octadecanoyl-sn-glycerol 3-phosphate + CoA | cytosol | - | (WP_001272796.1 or A1UQ_RS21720) or (A1UQ_RS04590 and A1UQ_RS14465) | -
Tetradecanoyl-CoA(myristoyl)-glycerol-3-phosphate O-acyltransferase | Glycerol 3-phosphate + Tetradecanoyl-CoA (n-C14:0CoA) <-> 1-tetradecanoyl-sn-glycerol 3-phosphate + CoA | cytosol | - | (WP_001272796.1 or A1UQ_RS21720) or (A1UQ_RS14465 and A1UQ_RS04590) | -
dTDP-4-amino-4,6-dideoxy-D-glucose transaminase | dTDP-4-dehydro-6-deoxy-alpha-D-glucose(2-) + L-glutamate -> 2-Oxoglutarate + dTDP-4-amino-4,6-dideoxy-D-galactose | cytosol | 2.6.1.59 | A1UQ_RS01045 | -
dTDP-4-amino-4,6-dideoxy-D-glucose acetyltransferase | Acetyl-CoA + dTDP-4-amino-4,6-dideoxy-D-galactose -> CoA + dTDP-4-acetamido-4,6-dideoxy-D-galactose + H+ | cytosol | 2.3.1.210 | A1UQ_RS01050 | -
DTDP-4-Dehydrorhamnose 3, 5-Epimerase | dTDP-4-dehydro-6-deoxy-alpha-D-glucose(2-) -> dTDP-4-dehydro-6-deoxy-L-mannose(2-) | cytosol | 5.1.3.13 | A1UQ_RS09765 or WP_001100798.1 | -
myristoyl-lipoteichoic acid synthesis (n=24), linked, N-acetylglucosamine substituted | Myristoyllipoteichoic acid (n=24), linked, unsubstituted + 24 UDP-N-acetyl-alpha-D-glucosamine(2-) <-> 24 H+ + Myristoyllipoteichoic acid (n=24), linked, N-acetyl-D-glucosamine + 24 UDP | cytosol | 2.7.8.- | A1UQ_RS01080 | -
palmitoyl-lipoteichoic acid synthesis (n=24), linked, N-acetylglucosamine substituted | Palmitoyllipoteichoic acid (n=24), linked, unsubstituted + 24 UDP-N-acetyl-alpha-D-glucosamine(2-) <-> 24 H+ + Palmitoyllipoteichoic acid (n=24), linked, N-acetyl-D-glucosamine + 24 UDP | cytosol | 2.7.8.- | A1UQ_RS01080 | -
stearoyl-lipoteichoic acid synthesis (n=24), linked, N-acetylglucosamine substituted | Stearoyllipoteichoic acid (n=24), linked, unsubstituted + 24 UDP-N-acetyl-alpha-D-glucosamine(2-) <-> 24 H+ + Stearoyllipoteichoic acid (n=24), linked, N-acetyl-D-glucosamine + 24 UDP | cytosol | 2.7.8.- | A1UQ_RS01080 | -
anteisopentadecanoyl-lipoteichoic acid synthesis (n=24), linked, N-acetylglucosamine substituted | Anteisopentadecanoyllipoteichoic acid (n=24), linked, unsubstituted + 24 UDP-N-acetyl-alpha-D-glucosamine(2-) <-> Anteisopentadecanoyllipoteichoic acid (n=24), linked, N-acetyl-D-glucosamine + 24 H+ + 24 UDP | cytosol | 2.7.8.- | A1UQ_RS01080 | -
anteisoheptadecanoyl-lipoteichoic acid synthesis (n=24), linked, N-acetylglucosamine substituted | Anteisoheptadecanoyllipoteichoic acid (n=24), linked, unsubstituted + 24 UDP-N-acetyl-alpha-D-glucosamine(2-) <-> Anteisoheptadecanoyllipoteichoic acid (n=24), linked, N-acetyl-D-glucosamine + 24 H+ + 24 UDP | cytosol | 2.7.8.- | A1UQ_RS01080 | -
isotetradecanoyl-lipoteichoic acid synthesis (n=24), linked, N-acetylglucosamine substituted | Isotetradecanoyllipoteichoic acid (n=24), linked, unsubstituted + 24 UDP-N-acetyl-alpha-D-glucosamine(2-) <-> 24 H+ + Isotetradecanoyllipoteichoic acid (n=24), linked, N-acetyl-D-glucosamine + 24 UDP | cytosol | 2.7.8.- | A1UQ_RS01080 | -
isopentadecanoyl-lipoteichoic acid synthesis (n=24), linked, N-acetylglucosamine substituted | Isopentadecanoyllipoteichoic acid (n=24), linked, unsubstituted + 24 UDP-N-acetyl-alpha-D-glucosamine(2-) <-> 24 H+ + Isopentadecanoyllipoteichoic acid (n=24), linked, N-acetyl-D-glucosamine + 24 UDP | cytosol | 2.7.8.- | A1UQ_RS01080 | -
isohexadecanoyl-lipoteichoic acid synthesis (n=24), linked, N-acetylglucosamine substituted | Isohexadecanoyllipoteichoic acid (n=24), linked, unsubstituted + 24 UDP-N-acetyl-alpha-D-glucosamine(2-) <-> 24 H+ + Isohexadecanoyllipoteichoic acid (n=24), linked, N-acetyl-D-glucosamine + 24 UDP | cytosol | 2.7.8.- | A1UQ_RS01080 | -
isoheptadecanoyl-lipoteichoic acid synthesis (n=24), linked, N-acetylglucosamine substituted | Isoheptadecanoyllipoteichoic acid (n=24), linked, unsubstituted + 24 UDP-N-acetyl-alpha-D-glucosamine(2-) <-> 24 H+ + Isoheptadecanoyllipoteichoic acid (n=24), linked, N-acetyl-D-glucosamine + 24 UDP | cytosol | 2.7.8.- | A1UQ_RS01080 | -
teichuronic acid n=45 unlinked GalNAc-GlcA repeated | 45 UDP-N-acetyl-D-galactosamine(2-) + 45 UDP-D-glucuronate <-> 45 H+ + teichuronic acid (GlcA + GalNac, 45 repeating unit) + 45 UDP + 45 UMP | cytosol | - | unknown genes and A1UQ_RS09785 and A1UQ_RS09770 and unknown gene | -
UDP-N-acetylenolpyruvoylglucosamine reductase | H+ + NADPH + UDP-N-acetyl-3-O-(1-carboxyvinyl)-D-glucosamine -> NADP+ + UDP-N-acetylmuramate | cytosol | 1.1.1.158 | A1UQ_RS00175 or WP_001016699.1 | -
UDP-N-acetylmuramoyl-L-alanine synthetase | L-alanine + ATP + UDP-N-acetylmuramate -> ADP + H+ + phosphate + UDP-N-acetylmuramoyl-L-alanine | cytosol | 6.3.2.8 | A1UQ_RS19580 or (WP_001564685.1 or WP_000044843.1) | -
UDP-N-acetylmuramoyl-L-alanyl-D-glutamate synthetase | ATP + D-Glutamate + UDP-N-acetylmuramoyl-L-alanine -> ADP + H+ + phosphate + UDP-N-acetylmuramoyl-L-alanyl-D-glutamate | cytosol | 6.3.2.9 | A1UQ_RS19595 | -
UDP-N-acetylmuramoyl-L-alanyl-D-glutamate:L-lysine ligase | ATP + L-lysine + UDP-N-acetylmuramoyl-L-alanyl-D-glutamate <-> ADP + H+ + phosphate + UDP-N-acetylmuramoyl-L-alanyl-alpha-D-glutamyl-L-lysine | cytosol | - | WP_000192748.1 or A1UQ_RS05345 | -
UDP-N-acetylmuramoyl-L-alanyl-D-glutamyl-meso-2,6-diaminopimelate synthetase | meso-2,6-Diaminoheptanedioate + ATP + UDP-N-acetylmuramoyl-L-alanyl-D-glutamate -> ADP + H+ + phosphate + UDP-N-acetylmuramoyl-L-alanyl-D-gamma-glutamyl-meso-2,6-diaminopimelate | cytosol | 6.3.2.13 | A1UQ_RS19610 | -
UDP-N-acetylmuramoyl-L-alanyl-D-glutamyl-meso-2,6-diaminopimeloyl-D-alanyl-D-alanine synthetase | D-Alanyl-D-alanine + ATP + UDP-N-acetylmuramoyl-L-alanyl-D-gamma-glutamyl-meso-2,6-diaminopimelate -> ADP + H+ + phosphate + UDP-N-acetylmuramoyl-L-alanyl-D-glutamyl-meso-2,6-diaminopimeloyl-D-alanyl-D-alanine | cytosol | 6.3.2.15 | - | -
phospho-N-acetylmuramoyl-pentapeptide-transferase (meso-2,6-diaminopimelate) | Undecaprenyl phosphate + UDP-N-acetylmuramoyl-L-alanyl-D-glutamyl-meso-2,6-diaminopimeloyl-D-alanyl-D-alanine -> Undecaprenyl-diphospho-N-acetylmuramoyl-L-alanyl-D-glutamyl-meso-2,6-diaminopimeloyl-D-alanyl-D-alanine + UMP | cytosol | 2.7.8.13 | WP_001564434.1 or A1UQ_RS19600 | -
UDP-N-acetylglucosamine-N-acetylmuramyl-(pentapeptide)pyrophosphoryl-undecaprenol N-acetylglucosamine transferase | UDP-N-acetyl-alpha-D-glucosamine(2-) + Undecaprenyl-diphospho-N-acetylmuramoyl-L-alanyl-D-glutamyl-meso-2,6-diaminopimeloyl-D-alanyl-D-alanine -> H+ + Undecaprenyl-diphospho-N-acetylmuramoyl-(N-acetylglucosamine)-L-ala-D-glu-meso-2,6-diaminopimeloyl-D-ala-D-ala + UDP | cytosol | 2.4.1.227 | WP_000016560.1 or A1UQ_RS19585 | -
glutamine synthetase (uaagmda) | ATP + Ammonium + Undecaprenyl-diphospho-N-acetylmuramoyl-(N-acetylglucosamine)-L-ala-D-glu-meso-2,6-diaminopimeloyl-D-ala-D-ala -> ADP + H+ + phosphate + Undecaprenyl-diphospho-N-acetylmuramoyl-(N-acetylglucosamine)-L-alanyl-D-glutaminyl-meso-2,6-diaminopimeloyl-D-alanyl-D-alanine | cytosol | 6.3.1.2 | A1UQ_RS00680 | -
Peptidoglycan subunit synthesis | Peptidoglycan polymer (n-1 subunits) + H+ + Undecaprenyl-diphospho-N-acetylmuramoyl-(N-acetylglucosamine)-L-ala-D-glu-meso-2,6-diaminopimeloyl-D-ala-D-ala -> Peptidoglycan polymer (n subunits) + CO2 + Undecaprenyl diphosphate | cytosol | - | A1UQ_RS02965 or A1UQ_RS19300 | -
undecaprenyl-diphosphatase | H2O + Undecaprenyl diphosphate -> H+ + phosphate + Undecaprenyl phosphate | cytosol | 3.6.1.27 | A1UQ_RS04600 or WP_001281927.1 or WP_001295291.1 | -
UDP-N-acetylglucosamine:undecaprenylphosphate N-acetylglucosamine -1-phosphate transferase | UDP-N-acetyl-alpha-D-glucosamine(2-) + Undecaprenyl phosphate -> UMP + Undecaprenyl diphospho N-acetyl-glucosamine | cytosol | 2.7.8.33 | A1UQ_RS01080 | -
phospho-N-acetylmuramoyl-pentapeptide-transferase (gamma-glutamate) | UDP-N-acetylmuramoyl-L-alanyl-gamma-D-glutamyl-L-lysyl-D-alanyl-D-alanine + Undecaprenyl phosphate -> Undecaprenyl-diphospho-N-acetylmuramoyl-L-alanyl-gamma-D-glutamyl-L-lysyl-D-alanyl-D-alanine + UMP | cytosol | 2.7.8.13 | WP_001564434.1 or A1UQ_RS19600 | -
UDP-N-acetylglucosamine-N-acetylmuramyl-(pentapeptide)pyrophosphoryl-undecaprenol N-acetylglucosamine transferase | Undecaprenyl-diphospho-N-acetylmuramoyl-L-alanyl-gamma-D-glutamyl-L-lysyl-D-alanyl-D-alanine + UDP-N-acetyl-alpha-D-glucosamine(2-) -> H+ + Undecaprenyl-diphospho-N-acetylmuramoyl-(N-acetylglucosamine)-L-alanyl-gamma-D-glutamyl-L-lysyl-D-alanyl-D-alanine + UDP | cytosol | 2.4.1.227 | A1UQ_RS19585 or WP_000016560.1 | -
glutamine synthetase (uaaGgla) | ATP + Ammonium + Undecaprenyl-diphospho-N-acetylmuramoyl-(N-acetylglucosamine)-L-alanyl-gamma-D-glutamyl-L-lysyl-D-alanyl-D-alanine -> ADP + H+ + phosphate + Undecaprenyl-diphospho-N-acetylmuramoyl-(N-acetylglucosamine)-L-alanyl-D-isoglutaminyl-L-lysyl-D-alanyl-D-alanine | cytosol | 6.3.1.2 | A1UQ_RS00680 | -
Undecaprenyl diphosphate synthase | Farnesyl diphosphate + 8 Isopentenyl diphosphate -> 8 Diphosphate + Undecaprenyl diphosphate | cytosol | 2.5.1.31 | A1UQ_RS19180 | -
URFGTT | 2-Octaprenyl-6-methoxy-1,4-benzoquinone + S-Adenosyl-L-methionine -> 2-Octaprenyl-3-methyl-6-methoxy-1,4-benzoquinone + S-Adenosyl-L-homocysteine + H+ | cytosol | 2.1.1.- | 1182684.3.4427_13.peg | -